Path2Models BMID000000141838: Tyrosine metabolism
Organism: Geodermatophilus obscurus (strain ATCC 25078 / DSM 43160 / JCM 3152 / G-20)
17 reactions and 29 genes.
The model assigns no subsystems; reactions are grouped by the KEGG pathway of their KEGG reaction, so a group may be only a fragment of its pathway. Arrows are two-way because the pipeline did not curate directions.

1. Succinate-semialdehyde:NADP+ oxidoreductase, EC 1.2.1.16, 1.2.1.79
   2 H(+) + succinate(2-) + NADPH <=> 4-oxobutanoate + H2O + NADP(+)  (intracellular)
   Genes: Gobs_2216 or Gobs_2828 or Gobs_3617 or Gobs_4194 or MetaCyc_GI00_2244_MONOMER or MetaCyc_GI00_2857_MONOMER

2. Succinate-semialdehyde:NAD+ oxidoreductase, EC 1.2.1.16, 1.2.1.24
   2 H(+) + NADH(2-) + succinate(2-) <=> 4-oxobutanoate + H2O + NAD(+)  (intracellular)
   Genes: Gobs_2216 or Gobs_2828 or Gobs_3617 or Gobs_4194 or MetaCyc_GI00_2857_MONOMER

3. 3,4-dihydroxyphenylethyleneglycol:NAD+ oxidoreductase, EC 1.1.1.1
   3,4-dihydroxyphenylethyleneglycol + NAD(+) <=> H(+) + NADH(2-) + 3,4-dihydroxymandelaldehyde  (intracellular)
   Genes: Gobs_1750 or Gobs_3710 or Gobs_4903 or Gobs_4948 or MetaCyc_GI00_2543_MONOMER

4. 4-Hydroxyphenylethanol:NAD+ oxidoreductase, EC 1.1.1.1, 1.1.1.90
   H(+) + NADH(2-) + (4-hydroxyphenyl)acetaldehyde <=> 2-(4-hydroxyphenyl)ethanol + NAD(+)  (intracellular)
   Genes: MetaCyc_GI00_2543_MONOMER

5. 4-hydroxy-2-oxo-heptandioate succinate semialdehyde-lyase (pyruvate-forming), EC 4.1.2.-, 4.1.2.n4
   4-oxobutanoate + pyruvate <=> 4-hydroxy-2-ketopimelate  (intracellular)
   Genes: Gobs_2470

6. 3,4-Dihydroxy-L-phenylalanine carboxy-lyase, EC 4.1.1.25, 4.1.1.28
   H(+) + L-dopa zwitterion <=> CO(2) + dopamine  (intracellular)
   Genes: Gobs_3209

7. 4-Hydroxyphenylpyruvate:oxygen oxidoreductase (hydroxylating,decarboxylating), EC 1.13.11.27
   CO(2) + homogentisate <=> 3-(4-hydroxyphenyl)pyruvate + dioxygen  (intracellular)
   Genes: Gobs_1926 or MetaCyc_GI00_1954_MONOMER

8. L-tyrosine:2-oxoglutarate aminotransferase, EC 2.6.1.1, 2.6.1.5, 2.6.1.57, 2.6.1.9
   2-oxoglutarate + L-tyrosine zwitterion <=> 3-(4-hydroxyphenyl)pyruvate + L-glutamate  (intracellular)
   Genes: Gobs_0538 or Gobs_3241 or Gobs_4408

9. L-Tyrosine:oxygen oxidoreductase (deaminating), EC 1.4.3.2
   H(+) + H2O + dioxygen + L-tyrosine zwitterion <=> H(+) + NH4(+) + 3-(4-hydroxyphenyl)pyruvate + hydrogen peroxide  (intracellular)
   Genes: Gobs_0538 or Gobs_3241 or Gobs_4408

10. L-tyrosine:pyruvate aminotransferase, EC 2.6.1.58
   pyruvate + L-tyrosine zwitterion <=> 3-(4-hydroxyphenyl)pyruvate + L-alanine zwitterion  (intracellular)
   Genes: Gobs_0538 or Gobs_3241 or Gobs_4408

11. Tyramine:oxygen oxidoreductase(deaminating)(flavin-containing), EC 1.4.3.21, 1.4.3.22, 1.4.3.4, 1.4.3.6, 1.4.9.2
   H2O + dioxygen + tyramine <=> NH4(+) + hydrogen peroxide + (4-hydroxyphenyl)acetaldehyde  (intracellular)
   Genes: Gobs_1742 or Gobs_1923

12. 4-(2-Aminoethyl)-1,2-benzenediol:oxygen oxidoreductase(deaminating)(flavin-containing), EC 1.4.3.21, 1.4.3.4, 1.4.3.6, 1.4.9.2
   H2O + dopamine + dioxygen <=> 3,4-dihydroxyphenylacetaldehyde + NH4(+) + hydrogen peroxide  (intracellular)
   Genes: Gobs_1742 or Gobs_1923

13. Homogentisate:oxygen 1,2-oxidoreductase (decyclizing), EC 1.13.11.5
   H(+) + 4-maleylacetoacetate <=> homogentisate + dioxygen  (intracellular)
   Genes: Gobs_1918 or MetaCyc_GI00_1946_MONOMER

14. L-tyrosine carboxy-lyase (tyramine-forming), EC 4.1.1.25, 4.1.1.28
   H(+) + L-tyrosine zwitterion <=> CO(2) + tyramine  (intracellular)
   Genes: Gobs_3209

15. 3-Maleylpyruvate cis-trans-isomerase, EC 5.2.1.2, 5.2.1.4
   3-maleylpyruvate <=> 3-fumarylpyruvate  (intracellular)
   Genes: Gobs_3655

16. R03943, EC 2.1.1.-
   H(+) + S-adenosyl-L-homocysteine + Hordenine <=> S-adenosyl-L-methionine + N-methyltyraminium  (intracellular)
   Genes: Gobs_1879

17. 4-fumarylacetoacetate fumarylhydrolase, EC 3.7.1.2
   H2O + 4-fumarylacetoacetate(2-) <=> H(+) + acetoacetate + fumarate(2-)  (intracellular)
   Genes: Gobs_1916 or MetaCyc_GI00_131_MONOMER or MetaCyc_GI00_2472_MONOMER or MetaCyc_GI00_3821_MONOMER or MetaCyc_GI00_1944_MONOMER

Genes: Gobs_1926, MetaCyc_GI00_1954_MONOMER, Gobs_2216, Gobs_2828, Gobs_3617, Gobs_4194, MetaCyc_GI00_2857_MONOMER, MetaCyc_GI00_2244_MONOMER, Gobs_1750, Gobs_3710, Gobs_4903, Gobs_4948, MetaCyc_GI00_2543_MONOMER, Gobs_3209, Gobs_3655, Gobs_1918, MetaCyc_GI00_1946_MONOMER, Gobs_2470, Gobs_1742, Gobs_1923, Gobs_0538, Gobs_3241, Gobs_4408, Gobs_1879, Gobs_1916, MetaCyc_GI00_131_MONOMER, MetaCyc_GI00_2472_MONOMER, MetaCyc_GI00_3821_MONOMER, MetaCyc_GI00_1944_MONOMER